bin_2_unicycler (gzampieri/coco_paper): Transport, Outer Membrane
Organism: an organism or community that the file does not name
33 reactions and 14 genes.
The model file names no subsystems; reactions are grouped by the subsystem or pathway that their identifiers have in BiGG, VMH, KEGG or MetaCyc, so a group may be only a fragment of its pathway.

1. 3-methylbutanoic acid transport via diffusion (extracellular to periplasm)
   3-Methylbutanoic acid [extracellular space] <-> 3-Methylbutanoic acid [periplasm]
   Genes: bin_2_unicycler__11_57 or bin_2_unicycler__7_34

2. 4-hydroxybenzaldehyde transport via diffusion (extracellular to periplasm)
   4-Hydroxybenzaldehyde [extracellular space] <-> 4-Hydroxybenzaldehyde [periplasm]
   Genes: bin_2_unicycler__11_57 or bin_2_unicycler__7_34

3. 4-Hydroxybenzoate transport (extracellular)
   4-Hydroxybenzoate [extracellular space] <-> 4-Hydroxybenzoate [periplasm]
   Genes: bin_2_unicycler__11_57 or bin_2_unicycler__7_34

4. Arsenate transporter (extracellular to periplasm)
   Arsenate [extracellular space] <-> Arsenate [periplasm]
   Genes: bin_2_unicycler__11_57 or bin_2_unicycler__7_34

5. Butanol transport via diffusion (extracellular to periplasm)
   Butanol [extracellular space] <-> Butanol [periplasm]
   Genes: bin_2_unicycler__11_57 or bin_2_unicycler__7_34

6. CHOLS LPAREN ex RPAREN
   Choline sulfate [extracellular space] <-> Choline sulfate [periplasm]
   Genes: bin_2_unicycler__1_74

7. Chloramphenicol transport via TolC system
   Chloramphenicol [periplasm] + H+ [periplasm] -> H+ [cytosol] + Chloramphenicol [extracellular space]
   Genes: (bin_2_unicycler__14_20 and bin_2_unicycler__3_122) or (bin_2_unicycler__14_20 and bin_2_unicycler__3_123) or (bin_2_unicycler__14_20 and bin_2_unicycler__3_122 and bin_2_unicycler__3_123)

8. Cromate transport via diffusion (extracellular to periplasm)
   Chromate [extracellular space] <-> Chromate [periplasm]
   Genes: bin_2_unicycler__11_57 or bin_2_unicycler__7_34

9. Fatty acid (dodecanoate) transport via facilitated irreversible diffusion (extracellular to periplasm)
   Dodecanoate (n-C12:0) [extracellular space] -> Dodecanoate (n-C12:0) [periplasm]
   Genes: bin_2_unicycler__3_226

10. Doxorubicin transport via TolC system
   Doxorubicin [periplasm] + H+ [periplasm] -> H+ [cytosol] + Doxorubicin [extracellular space]
   Genes: (bin_2_unicycler__14_20 and bin_2_unicycler__3_122) or (bin_2_unicycler__14_20 and bin_2_unicycler__3_123) or (bin_2_unicycler__14_20 and bin_2_unicycler__3_122 and bin_2_unicycler__3_123)

11. Ferric-dicitrate transport via ton system (extracellular)
   Fe(III)dicitrate [extracellular space] + H+ [periplasm] -> H+ [cytosol] + Fe(III)dicitrate [periplasm]
   Genes: (bin_2_unicycler__1_290 and bin_2_unicycler__40_6) or (bin_2_unicycler__23_21 and bin_2_unicycler__40_7) or (bin_2_unicycler__1_290 and bin_2_unicycler__23_21 and bin_2_unicycler__23_22) or (bin_2_unicycler__1_290 and bin_2_unicycler__23_22 and bin_2_unicycler__40_6)

12. Fe-enterobactin transport via ton system (extracellular)
   Fe-enterobactin [extracellular space] + H+ [periplasm] -> H+ [cytosol] + Fe-enterobactin [periplasm]
   Genes: bin_2_unicycler__23_21 or bin_2_unicycler__40_6 or (bin_2_unicycler__23_21 and bin_2_unicycler__23_22) or (bin_2_unicycler__23_21 and bin_2_unicycler__40_7) or (bin_2_unicycler__23_22 and bin_2_unicycler__40_6)

13. Fusidic acid transport via TolC system
   Fusidic acid [periplasm] + H+ [periplasm] -> H+ [cytosol] + Fusidic acid [extracellular space]
   Genes: (bin_2_unicycler__14_20 and bin_2_unicycler__3_122) or (bin_2_unicycler__14_20 and bin_2_unicycler__3_123) or (bin_2_unicycler__14_20 and bin_2_unicycler__3_122 and bin_2_unicycler__3_123)

14. Guanine transport via diffusion (extracellular to periplasm)
   Guanine [extracellular space] <-> Guanine [periplasm]
   Genes: bin_2_unicycler__11_57 or bin_2_unicycler__7_34

15. Hexadecanoate transport via facilitated irreversible diffusion (extracellular to periplasm)
   Hexadecanoate (n-C16:0) [extracellular space] -> Hexadecanoate (n-C16:0) [periplasm]
   Genes: bin_2_unicycler__3_226

16. Hexadecenoate transport via facilitated irreversible diffusion (extracellular to periplasm)
   Hexadecenoate (n-C16:1) [extracellular space] -> Hexadecenoate (n-C16:1) [periplasm]
   Genes: bin_2_unicycler__3_226

17. Maltohexaose transport via diffusion (extracellular to periplasm) irreversible
   Maltohexaose [extracellular space] -> Maltohexaose [periplasm]

18. MaltoseMaltotriose transport via diffusion (extracellular to periplasm) irreversible
   Maltose [extracellular space] -> Maltose [periplasm]

19. Minocycline transport via TolC system
   H+ [periplasm] + Minocycline [periplasm] -> H+ [cytosol] + Minocycline [extracellular space]
   Genes: (bin_2_unicycler__14_20 and bin_2_unicycler__3_122) or (bin_2_unicycler__14_20 and bin_2_unicycler__3_123) or (bin_2_unicycler__14_20 and bin_2_unicycler__3_122 and bin_2_unicycler__3_123)

20. Nitrogen exchange, diffusion (extra-organism to periplasm)
   Nitrogen [extracellular space] <-> Nitrogen [periplasm]
   Genes: bin_2_unicycler__11_57 or bin_2_unicycler__7_34

21. Octadecanoate transport via facilitated irreversible diffusion (extracellular to periplasm)
   Octadecanoate (n-C18:0) [extracellular space] -> Octadecanoate (n-C18:0) [periplasm]
   Genes: bin_2_unicycler__3_226

22. Octadecenoate (n-C18:1) transport via facilitated irreversible diffusion (extracellular to periplasm)
   Octadecenoate (n-C18:1) [extracellular space] -> Octadecenoate (n-C18:1) [periplasm]
   Genes: bin_2_unicycler__3_226

23. Oxalate:Formate antiporter (extracellular to periplasm)
   Oxalate [extracellular space] <-> Oxalate [periplasm]
   Genes: bin_2_unicycler__11_57 or bin_2_unicycler__7_34

24. Protoheme transport irreversible out via diffusion (periplasm to extracellular)
   Protoheme [periplasm] -> Protoheme [extracellular space]

25. Salmochelin S4 Fe III transport via ton system extracellular
   H+ [periplasm] + Salmochelin-S4-Fe-III [extracellular space] -> H+ [cytosol] + Salmochelin-S4-Fe-III [periplasm]
   Genes: bin_2_unicycler__40_6 or (bin_2_unicycler__23_21 and bin_2_unicycler__23_22) or (bin_2_unicycler__23_22 and bin_2_unicycler__40_6) or (bin_2_unicycler__40_6 and bin_2_unicycler__40_8) or (bin_2_unicycler__23_21 and bin_2_unicycler__23_22 and bin_2_unicycler__40_8) or (bin_2_unicycler__23_22 and bin_2_unicycler__40_6 and bin_2_unicycler__40_8)

26. Toluene  outer membrane porin transport
   Toluene [extracellular space] <-> Toluene [periplasm]
   Genes: bin_2_unicycler__11_57 or bin_2_unicycler__3_225 or bin_2_unicycler__7_34

27. Tetradecanoate transport via facilitated irreversible diffusion (extracellular to periplasm)
   Tetradecanoate (n-C14:0) [extracellular space] -> Tetradecanoate (n-C14:0) [periplasm]
   Genes: bin_2_unicycler__3_226

28. Tetradecenoate transport via facilitated irreversible diffusion (extracellular to periplasm)
   Tetradecenoate (n-C14:1) [extracellular space] -> Tetradecenoate (n-C14:1) [periplasm]
   Genes: bin_2_unicycler__3_226

29. Tetracycline transport via TolC system
   H+ [periplasm] + Tetracycline [periplasm] -> H+ [cytosol] + Tetracycline [extracellular space]
   Genes: (bin_2_unicycler__14_20 and bin_2_unicycler__3_122) or (bin_2_unicycler__14_20 and bin_2_unicycler__3_123) or (bin_2_unicycler__14_20 and bin_2_unicycler__3_122 and bin_2_unicycler__3_123)

30. Novobiocin transport via diffusion (extracellular to periplasm)
   Novobiocin [extracellular space] <-> Novobiocin [periplasm]
   Genes: none (spontaneous)

31. Novobiocin transport via TolC system
   H+ [periplasm] + Novobiocin [periplasm] -> H+ [cytosol] + Novobiocin [extracellular space]
   Genes: (bin_2_unicycler__14_20 and bin_2_unicycler__3_122) or (bin_2_unicycler__14_20 and bin_2_unicycler__3_123) or (bin_2_unicycler__14_20 and bin_2_unicycler__3_122 and bin_2_unicycler__3_123)

32. Rifampin transport via diffusion (extracellular to periplasm)
   Rifampin [extracellular space] <-> Rifampin [periplasm]
   Genes: none (spontaneous)

33. Rifampin transport via TolC system
   H+ [periplasm] + Rifampin [periplasm] -> H+ [cytosol] + Rifampin [extracellular space]
   Genes: (bin_2_unicycler__14_20 and bin_2_unicycler__3_122) or (bin_2_unicycler__14_20 and bin_2_unicycler__3_123) or (bin_2_unicycler__14_20 and bin_2_unicycler__3_122 and bin_2_unicycler__3_123)

Genes: bin_2_unicycler__11_57, bin_2_unicycler__7_34, bin_2_unicycler__1_74, bin_2_unicycler__14_20, bin_2_unicycler__3_122, bin_2_unicycler__3_123, bin_2_unicycler__3_226, bin_2_unicycler__1_290, bin_2_unicycler__40_6, bin_2_unicycler__23_21, bin_2_unicycler__40_7, bin_2_unicycler__23_22, bin_2_unicycler__40_8, bin_2_unicycler__3_225